AGORA2 Escherichia coli O104 H4 str C236 11: NAD metabolism
Organism: Escherichia coli O104 H4 str C236 11
20 reactions and 27 genes.

1. L-aspartate oxidase (ASPO1), EC 1.4.3.16
   L-aspartate + Water + O2 => Hydrogen peroxide + Ammonium + Oxaloacetate  (cytosol)
   Genes: EUBG_RS09220 or WP_001094498.1
   MetaNetX MNXR81763

2. L-aspartate oxidase (ASPO5), EC 1.4.3.16
   L-aspartate + Fumarate => proton + Iminoaspartate + Succinate  (cytosol)

3. quinolinate synthase (QULNS), EC 4.1.99.-
   Dihydroxyacetone phosphate + Iminoaspartate => 2 Water + hydrogenphosphate + quinolinate(2-)  (cytosol)
   Genes: 1048256.3.1076.peg
   MetaNetX MNXR84092

4. Nicotinate-Nucleotide Diphosphorylase (Carboxylating) (NNDPR), EC 2.4.2.19
   2 proton + 5-Phospho-alpha-D-ribose 1-diphosphate + quinolinate(2-) => Carbon dioxide + Nicotinate D-ribonucleotide + Diphosphate  (cytosol)
   Genes: 1048256.3.437.peg
   Rhea 12736; KEGG R03348; MetaNetX MNXR101980

5. Nicotinate-Nucleotide Adenylyltransferase (NNATr), EC 2.7.7.1, 2.7.7.18
   ATP + proton + Nicotinate D-ribonucleotide => Deamino-NAD+ + Diphosphate  (cytosol)
   Genes: 1048256.3.978.peg
   Rhea 22863; KEGG R03005; MetaNetX MNXR101978

6. NAD synthase (nh3) (NADS1), EC 6.3.1.5, 6.3.5.1
   ATP + Deamino-NAD+ + Ammonium => AMP + proton + Nicotinamide adenine dinucleotide + Diphosphate  (cytosol)
   Genes: 1048256.3.2444.peg
   Rhea 21191; KEGG R00189; MetaNetX MNXR101897

7. NAD Synthase (Glutamine-Hydrolysing) (NADS2), EC 6.3.5.1
   ATP + Deamino-NAD+ + L-glutamine + Water => AMP + L-glutamate + proton + Nicotinamide adenine dinucleotide + Diphosphate  (cytosol)
   Genes: WP_000970109.1
   Rhea 24387; KEGG R00257; MetaNetX MNXR97678

8. Nicotinate-nucleotide dimethylbenzimidazole phosphoribosyltransferase (NNDMBRT), EC 2.4.2.21
   5,6-Dimethylbenzimidazole + Nicotinate D-ribonucleotide => N1-(5-Phospho-alpha-D-ribosyl)-5,6-dimethylbenzimidazole + proton + Nicotinate  (cytosol)
   Genes: WP_001193802.1 or EUBG_RS12185
   MetaNetX MNXR3837

9. NAPRTase (NAPRT), EC 2.4.2.11
   proton + Nicotinate + 5-Phospho-alpha-D-ribose 1-diphosphate => Nicotinate D-ribonucleotide + Diphosphate  (cytosol)
   Genes: WP_001297200.1 or EUBG_RS18940
   MetaNetX MNXR101910

10. Nicotinate D-Ribonucleotide Phosphohydrolase (NT5C), EC 3.1.3.-, 3.1.3.5
   Water + Nicotinate D-ribonucleotide => Nicotinate D-ribonucleoside + hydrogenphosphate  (cytosol)
   Genes: EUBG_RS21295
   Rhea 30938; KEGG R03346; MetaNetX MNXR102027

11. nucleotide phosphatase (NP1_r), EC 2.4.2.1
   proton + Nicotinate + alpha-D-Ribose 1-phosphate <=> Nicotinate D-ribonucleoside + hydrogenphosphate  (cytosol)
   Genes: EUBG_RS23775 or (WP_000224877.1 or WP_000084573.1)
   MetaNetX MNXR3856

12. L-aspartate oxidase (ASPO6), EC 1.4.3.16
   L-aspartate + O2 => Hydrogen peroxide + proton + Iminoaspartate  (cytosol)
   Genes: 1048256.3.3399.peg
   MetaNetX MNXR81767

13. NAD Kinase (NADK), EC 2.7.1.23
   ATP + Nicotinamide adenine dinucleotide => ADP + proton + Nicotinamide adenine dinucleotide phosphate  (cytosol)
   Genes: EUBG_RS09030
   Rhea 18632; KEGG R00104; MetaNetX MNXR101882

14. NAD kinase (dTTP) (NADK2), EC 2.7.1.23
   dTTP + Nicotinamide adenine dinucleotide => dTDP + proton + Nicotinamide adenine dinucleotide phosphate  (cytosol)
   Genes: EUBG_RS09030
   MetaNetX MNXR94325

15. NADP phosphatase (NADPPPS), EC 3.1.3.-, 3.1.3.1, 3.1.3.2
   Water + Nicotinamide adenine dinucleotide phosphate => Nicotinamide adenine dinucleotide + hydrogenphosphate  (cytosol)
   Genes: WP_001299673.1

16. nicotinamide-nucleotide adenylyltransferase (NMNAT), EC 2.7.7.1, 2.7.7.18
   ATP + proton + NMN => Nicotinamide adenine dinucleotide + Diphosphate  (cytosol)
   Genes: EUBG_RS23745 or EUBG_RS20615
   Rhea 21363; KEGG R00137; MetaNetX MNXR95841

17. NMN phosphatase (NMNPH), EC 3.1.3.2
   ADP + proton + NMN => ATP + N-Ribosylnicotinamide  (cytosol)
   Genes: EUBG_RS23745 or EUBG_RS23590
   MetaNetX MNXR4644

18. Purine-Nucleoside Phosphorylase (PNP), EC 2.4.2.-, 2.4.2.1
   hydrogenphosphate + N-Ribosylnicotinamide <=> proton + Nicotinamide + alpha-D-Ribose 1-phosphate  (cytosol)
   Genes: EUBG_RS23775 or (WP_000224877.1 or WP_000084573.1)
   KEGG R02294; MetaNetX MNXR103048

19. nicotinamidase (NNAM), EC 3.5.1.19
   Water + Nicotinamide => Nicotinate + Ammonium  (cytosol)
   Genes: EUBG_RS13640
   MetaNetX MNXR83458

20. NAD(P) transhydrogenase (B-specific) (THD1), EC 1.6.1.1
   Nicotinamide adenine dinucleotide + Nicotinamide adenine dinucleotide phosphate - reduced <=> Nicotinamide adenine dinucleotide - reduced + Nicotinamide adenine dinucleotide phosphate  (cytosol)
   Genes: (EUBG_RS01645 or WP_001120810.1) or EUBG_RS14715 or (WP_000014036.1 or EUBG_RS14720)
   MetaNetX MNXR3771

Genes: EUBG_RS09220, WP_001094498.1, 1048256.3.3399.peg, EUBG_RS09030, WP_001299673.1, 1048256.3.2444.peg, WP_000970109.1, WP_001297200.1, EUBG_RS18940, EUBG_RS23745, EUBG_RS20615, EUBG_RS23590, EUBG_RS13640, 1048256.3.978.peg, WP_001193802.1, EUBG_RS12185, 1048256.3.437.peg, EUBG_RS23775, WP_000224877.1, WP_000084573.1, EUBG_RS21295, 1048256.3.1076.peg, EUBG_RS01645, WP_001120810.1, EUBG_RS14715, WP_000014036.1, EUBG_RS14720